Generic genome-scale metabolic model of Homo sapiens (QuantitativeBiology/ai-hackathon-humangem): Ubiquinone synthesis
Organism: Homo sapiens
10 reactions and 3 genes.

- 4-hydroxyphenylpyruvate + H+ + NADH => 4-hydroxyphenyllactate + NAD+ in the mitochondria. 3- (4-Hydroxyphenyl-)Lactate Formation, no gene assigned. PMID 11583838, 12232327.
- 4-hydroxyphenyllactate => 4-coumarate + H2O in the mitochondria. 4-Hydroxycinnamate Formation, no gene assigned. PMID 11583838, 12232327.
- 4-coumarate + ATP + CoA => 4-coumaroyl-CoA + AMP + PPi in the mitochondria. P-coumaroyl-CoA formation (EC 6.2.1.12), no gene assigned. PMID 11583838, 12232327.
- 4-coumaroyl-CoA + CoA + H2O + NAD+ => 4-hydroxybenzoyl-CoA + acetyl-CoA + H+ + NADH in the mitochondria. 4-hydroxybenzoyl-CoA formation, no gene assigned. PMID 11583838, 12232327.
- 4-hydroxybenzoyl-CoA + H2O => 4-hydroxybenzoate + CoA + H+ in the mitochondria. 4-Hydroxybenzoate Formation, no gene assigned. PMID 11583838, 12232327.
- 3-decaprenyl-4-hydroxybenzoate + H+ + NADH + O2 => 3,4-dihydroxy-5-all-trans-decaprenylbenzoate + H2O + NAD+ in the mitochondria. Hydroxylation of 3-Decaprenyl-4-Hydroxybenzoate (NADH), no gene assigned. PMID 11051212.
- 2-methoxy-6-(all-trans-decaprenyl)phenol + O2 => H2O + 2-Decaprenyl-6-Methoxy-1,4-Benzoquinone in the mitochondria. Ubiquinone Biosynthesis Monooxgenase Coq6 (EC 1.14.15.-), encoded by COQ6. PMID 11051212, 1965190, 7380842.
- SAM + 2-Decaprenyl-6-Methoxy-1,4-Benzoquinone => H+ + SAH + 2-Decaprenyl-6-Methoxy-3-Methyl-1,4-Benzoquinone in the mitochondria. Ubiquinone Biosynthesis Methyltransferase Coq5, no gene assigned. PMID 10777520, 1965190, 7380842.
- H+ + NADPH + O2 + 2-Decaprenyl-6-Methoxy-3-Methyl-1,4-Benzoquinone => H2O + NADP+ + 2-Decaprenyl-5-Hydroxy-6-Methoxy-3-Methyl-1,4-Benzoquinone in the mitochondria. Ubiquinone Biosynthesis Coq7 (EC 3.1.1.1), encoded by COQ7. PMID 11051212, 1965190, 7380842.
- SAM + 2-Decaprenyl-5-Hydroxy-6-Methoxy-3-Methyl-1,4-Benzoquinone => H+ + SAH + ubiquinone in the mitochondria. Methyltransferase Coq3 (EC 2.1.1.-), encoded by COQ3. PMID 10777520, 11051212, 1965190, 7380842.

Genes: COQ3, COQ6, COQ7